One subsystem of MEint1363_SEED_model (celawson87/reverseEcology), a genome-scale metabolic model of an organism or community that the file does not name: 9 reactions and 6 genes.
The model file names no subsystems; reactions are grouped by the subsystem or pathway that their identifiers have in BiGG, VMH, KEGG or MetaCyc, so a group may be only a fragment of its pathway.

reaction | equation | compartment | EC | gene rule | PMID
Isocitrate:NADP+ oxidoreductase (decarboxylating) | NADP + Isocitrate <=> H+ + Oxalosuccinate + NADPH | cytosol_0 | 1.1.1.42 | MEint1363_CDS_88 | -
Oxalosuccinate:NADP+ oxidoreductase (decarboxylating) | H+ + Oxalosuccinate => CO2 + 2-Oxoglutarate | cytosol_0 | 1.1.1.42 | MEint1363_CDS_88 | -
2-Oxoglutarate:Thiamin diphosphate 2-oxidoreductase(decarboxylating | H+ + 2-Oxoglutarate + TPP => 3-Carboxy-1-hydroxypropyl-ThPP + CO2 | cytosol_0 | 1.2.4.2 | MEint1363_CDS_866 | -
3-Carboxy-1-hydroxypropyl-ThPP:lipoamde | Lipoamide + 3-Carboxy-1-hydroxypropyl-ThPP <=> S-Succinyldihydrolipoamide + TPP | cytosol_0 | 1.2.4.2 | MEint1363_CDS_866 | -
succinyl-CoA:enzyme N6-(dihydrolipoyl)lysine S-succinyltransferase | Dihydrolipoamide + Succinyl-CoA <=> S-Succinyldihydrolipoamide + CoA | cytosol_0 | 2.3.1.61 | MEint1363_CDS_866 | -
(S)-malate:NAD+ oxidoreductase | L-Malate + NAD <=> H+ + Oxaloacetate + NADH | cytosol_0 | 1.1.1.37 | MEint1363_CDS_89 | -
isocitrate hydro-lyase | Isocitrate <=> cis-Aconitate + H2O | cytosol_0 | 4.2.1.3 | unknown gene and MEint1363_CDS_173 | -
citrate hydro-lyase | Citrate <=> cis-Aconitate + H2O | cytosol_0 | 4.2.1.3 | unknown gene and MEint1363_CDS_173 | -
Succinate:CoA ligase (ADP-forming) | Succinate + ATP + CoA <=> Succinyl-CoA + Phosphate + ADP | cytosol_0 | 6.2.1.4 | MEint1363_CDS_95 and MEint1363_CDS_94 | -

Subsystem: Citrate cycle (TCA cycle)